Pathway: Biosynthesis of secondary metabolites - Pectobacterium aquaticum (part 1 of 3)
KEGG pathway paqu01110
Organism: Pectobacterium aquaticum (Prokaryotes > Bacteria > Enterobacteria > Pectobacterium)
Genes are placed on KEGG's reference pathway by orthology. The organism may not use every step.
Class: Pathway map

## Heme biosynthesis, plants and bacteria, glutamate => heme (module M00121, complete in this genome)
Step 1: L-Glutamate <=> L-Glutamyl-tRNA(Glu). tRNA(Glu) + L-Glutamate + ATP <=> L-Glutamyl-tRNA(Glu) + Diphosphate + AMP (R05578, EC 6.1.1.17). Catalysed by glutamyl-tRNA synthetase: gltX (DMB82_0005835).
Step 2: L-Glutamyl-tRNA(Glu) <=> (S)-4-Amino-5-oxopentanoate. L-Glutamyl-tRNA(Glu) + NADPH + H+ <=> (S)-4-Amino-5-oxopentanoate + tRNA(Glu) + NADP+ (R04109, EC 1.2.1.70). Catalysed by glutamyl-tRNA reductase: hemA (DMB82_0010450).
Step 3: (S)-4-Amino-5-oxopentanoate <=> 5-Aminolevulinate. 5-Aminolevulinate <=> (S)-4-Amino-5-oxopentanoate (R02272, EC 5.4.3.8). Catalysed by glutamate-1-semialdehyde 2,1-aminomutase: hemL (DMB82_0005740).
Step 4: 5-Aminolevulinate <=> Porphobilinogen. 2 5-Aminolevulinate <=> Porphobilinogen + 2 H2O (R00036, EC 4.2.1.24). Catalysed by porphobilinogen synthase: hemB (DMB82_0019365).
Step 5: Porphobilinogen <=> Hydroxymethylbilane. 4 Porphobilinogen + H2O <=> Hydroxymethylbilane + 4 Ammonia (R00084, EC 2.5.1.61). Catalysed by hydroxymethylbilane synthase: hemC (DMB82_0019125).
Step 6: Hydroxymethylbilane <=> Uroporphyrinogen III. Hydroxymethylbilane <=> Uroporphyrinogen III + H2O (R03165, EC 4.2.1.75). Catalysed by uroporphyrinogen-III synthase: hemD (DMB82_0019130).
Step 7: Uroporphyrinogen III <=> Coproporphyrinogen III. Uroporphyrinogen III <=> Coproporphyrinogen III + 4 CO2 (R03197, EC 4.1.1.37). Catalysed by uroporphyrinogen decarboxylase: hemE (DMB82_0001060).
Step 8: Coproporphyrinogen III <=> Protoporphyrinogen IX. Coproporphyrinogen III + Oxygen <=> Protoporphyrinogen IX + 2 CO2 + 2 H2O (R03220, EC 1.3.3.3). Catalysed by coproporphyrinogen III oxidase: hemF (DMB82_0016400). Alternatively: Coproporphyrinogen III + 2 S-Adenosyl-L-methionine <=> Protoporphyrinogen IX + 2 CO2 + 2 L-Methionine + 2 5'-Deoxyadenosine (R06895, EC 1.3.98.3). Catalysed by oxygen-independent coproporphyrinogen III oxidase: hemN (DMB82_0020340).
Step 9: Protoporphyrinogen IX <=> Protoporphyrin. Protoporphyrinogen IX + 3 Quinone <=> Protoporphyrin + 3 Hydroquinone (R09489, EC 1.3.5.3). Catalysed by menaquinone-dependent protoporphyrinogen oxidase: hemG (DMB82_0018105).
Step 10: Protoporphyrin <=> Heme. Protoporphyrin + Fe2+ <=> Heme + 2 H+ (R00310, EC 4.98.1.1). Catalysed by protoporphyrin/coproporphyrin ferrochelatase: hemH (DMB82_0014950).

## Valine/isoleucine biosynthesis, pyruvate => valine / 2-oxobutanoate => isoleucine (module M00019, complete in this genome)
Step 1: Pyruvate <=> (S)-2-Acetolactate. (S)-2-Acetolactate + CO2 <=> 2 Pyruvate (R00226, EC 2.2.1.6). Catalysed by acetolactate synthase I/II/III large subunit: alsS (DMB82_0003785), ilvI (DMB82_0017230), ilvB (DMB82_0017320), ilvG (DMB82_0019335); acetolactate synthase I/III small subunit: ilvN (DMB82_0017225), ilvN (DMB82_0017325); acetolactate synthase II small subunit: ilvM (DMB82_0019330).
Step 2: (S)-2-Acetolactate <=> 3-Hydroxy-3-methyl-2-oxobutanoic acid (R05071, EC 1.1.1.86). Catalysed by ketol-acid reductoisomerase: ilvC (DMB82_0019295).
Step 3: 3-Hydroxy-3-methyl-2-oxobutanoic acid <=> (R)-2,3-Dihydroxy-3-methylbutanoate. (R)-2,3-Dihydroxy-3-methylbutanoate + NADP+ <=> 3-Hydroxy-3-methyl-2-oxobutanoic acid + NADPH + H+ (R04440, EC 1.1.1.86). Catalysed by ketol-acid reductoisomerase: ilvC.
  Alternative to steps 2-3: (S)-2-Acetolactate => (R)-2,3-Dihydroxy-3-methylbutanoate. (R)-2,3-Dihydroxy-3-methylbutanoate + NADP+ <=> (S)-2-Acetolactate + NADPH + H+ (R04439, EC 1.1.1.86). Catalysed by ketol-acid reductoisomerase: ilvC.
Step 4: (R)-2,3-Dihydroxy-3-methylbutanoate <=> 3-Methyl-2-oxobutanoic acid. (R)-2,3-Dihydroxy-3-methylbutanoate <=> 3-Methyl-2-oxobutanoic acid + H2O (R04441, EC 4.2.1.9). Catalysed by dihydroxy-acid dehydratase: ilvD (DMB82_0019320).
Step 5: 3-Methyl-2-oxobutanoic acid <=> L-Valine. L-Valine + 2-Oxoglutarate <=> 3-Methyl-2-oxobutanoic acid + L-Glutamate (R01214, EC 2.6.1.42). Catalysed by branched-chain amino acid aminotransferase: DMB82_0019325, DMB82_0020215.
Step 6: New starting compound: 2-Oxobutanoate <=> (S)-2-Aceto-2-hydroxybutanoate. Pyruvate + 2-Oxobutanoate <=> (S)-2-Aceto-2-hydroxybutanoate + CO2 (R08648, EC 2.2.1.6). Catalysed by acetolactate synthase I/II/III large subunit: alsS, ilvI, ilvB, ilvG; acetolactate synthase I/III small subunit: ilvN; acetolactate synthase II small subunit: ilvM.
Step 7: (S)-2-Aceto-2-hydroxybutanoate <=> (R)-3-Hydroxy-3-methyl-2-oxopentanoate (R05069, EC 1.1.1.86). Catalysed by ketol-acid reductoisomerase: ilvC.
Step 8: (R)-3-Hydroxy-3-methyl-2-oxopentanoate <=> (R)-2,3-Dihydroxy-3-methylpentanoate. (R)-2,3-Dihydroxy-3-methylpentanoate + NADP+ <=> (R)-3-Hydroxy-3-methyl-2-oxopentanoate + NADPH + H+ (R05068, EC 1.1.1.86). Catalysed by ketol-acid reductoisomerase: ilvC.
Step 9: (R)-2,3-Dihydroxy-3-methylpentanoate <=> (S)-3-Methyl-2-oxopentanoic acid. (R)-2,3-Dihydroxy-3-methylpentanoate <=> (S)-3-Methyl-2-oxopentanoic acid + H2O (R05070, EC 4.2.1.9). Catalysed by dihydroxy-acid dehydratase: ilvD.
Step 10: (S)-3-Methyl-2-oxopentanoic acid <=> L-Isoleucine. L-Isoleucine + 2-Oxoglutarate <=> (S)-3-Methyl-2-oxopentanoic acid + L-Glutamate (R02199, EC 2.6.1.42). Catalysed by branched-chain amino acid aminotransferase: DMB82_0019325, DMB82_0020215.

## Histidine biosynthesis, PRPP => histidine (module M00026, complete in this genome)
Step 1: 5-Phospho-alpha-D-ribose 1-diphosphate <=> 1-(5-Phospho-D-ribosyl)-ATP. 1-(5-Phospho-D-ribosyl)-ATP + Diphosphate <=> ATP + 5-Phospho-alpha-D-ribose 1-diphosphate (R01071, EC 2.4.2.17). Catalysed by ATP phosphoribosyltransferase: hisG (DMB82_0008995).
Step 2: 1-(5-Phospho-D-ribosyl)-ATP <=> Phosphoribosyl-AMP. 1-(5-Phospho-D-ribosyl)-ATP + H2O <=> Phosphoribosyl-AMP + Diphosphate (R04035, EC 3.6.1.31). Catalysed by phosphoribosyl-AMP cyclohydrolase / phosphoribosyl-ATP pyrophosphohydrolase: hisIE (DMB82_0008960).
Step 3: Phosphoribosyl-AMP <=> 5-(5-Phospho-D-ribosylaminoformimino)-1-(5-phosphoribosyl)-imidazole-4-carboxamide. Phosphoribosyl-AMP + H2O <=> 5-(5-Phospho-D-ribosylaminoformimino)-1-(5-phosphoribosyl)-imidazole-4-carboxamide (R04037, EC 3.5.4.19). Catalysed by phosphoribosyl-AMP cyclohydrolase / phosphoribosyl-ATP pyrophosphohydrolase: hisIE.
Step 4: 5-(5-Phospho-D-ribosylaminoformimino)-1-(5-phosphoribosyl)-imidazole-4-carboxamide <=> N-(5'-Phospho-D-1'-ribulosylformimino)-5-amino-1-(5''-phospho-D-ribosyl)-4-imidazolecarboxamide (R04640, EC 5.3.1.16). Catalysed by phosphoribosylformimino-5-aminoimidazole carboxamide ribotide isomerase: hisA (DMB82_0008970).
Step 5: N-(5'-Phospho-D-1'-ribulosylformimino)-5-amino-1-(5''-phospho-D-ribosyl)-4-imidazolecarboxamide <=> D-erythro-1-(Imidazol-4-yl)glycerol 3-phosphate. N-(5'-Phospho-D-1'-ribulosylformimino)-5-amino-1-(5''-phospho-D-ribosyl)-4-imidazolecarboxamide + L-Glutamine <=> D-erythro-1-(Imidazol-4-yl)glycerol 3-phosphate + 1-(5'-Phosphoribosyl)-5-amino-4-imidazolecarboxamide + L-Glutamate (R04558, EC 4.3.2.10). Catalysed by imidazole glycerol-phosphate synthase subunit HisF: hisF (DMB82_0008965); imidazole glycerol-phosphate synthase subunit HisH: hisH (DMB82_0008975).
Step 6: D-erythro-1-(Imidazol-4-yl)glycerol 3-phosphate <=> 3-(Imidazol-4-yl)-2-oxopropyl phosphate. D-erythro-1-(Imidazol-4-yl)glycerol 3-phosphate <=> 3-(Imidazol-4-yl)-2-oxopropyl phosphate + H2O (R03457, EC 4.2.1.19). Catalysed by imidazoleglycerol-phosphate dehydratase / histidinol-phosphatase: hisB (DMB82_0008980).
Step 7: 3-(Imidazol-4-yl)-2-oxopropyl phosphate <=> L-Histidinol phosphate. L-Histidinol phosphate + 2-Oxoglutarate <=> 3-(Imidazol-4-yl)-2-oxopropyl phosphate + L-Glutamate (R03243, EC 2.6.1.9). Catalysed by histidinol-phosphate aminotransferase: hisC (DMB82_0008985).
Step 8: L-Histidinol phosphate <=> L-Histidinol. L-Histidinol phosphate + H2O <=> L-Histidinol + Orthophosphate (R03013, EC 3.1.3.15). Catalysed by imidazoleglycerol-phosphate dehydratase / histidinol-phosphatase: hisB.
Step 9: L-Histidinol <=> L-Histidinal. L-Histidinol + NAD+ <=> L-Histidinal + NADH + H+ (R03012, EC 1.1.1.23). Catalysed by histidinol dehydrogenase: hisD (DMB82_0008990).
Step 10: L-Histidinal <=> L-Histidine. L-Histidinal + H2O + NAD+ <=> L-Histidine + NADH + H+ (R01163, EC 1.1.1.23). Catalysed by histidinol dehydrogenase: hisD.

## Riboflavin biosynthesis, plants and bacteria, GTP => riboflavin/FMN/FAD (module M00125, complete in this genome)
Step 1: GTP <=> 2,5-Diamino-6-(5-phospho-D-ribosylamino)pyrimidin-4(3H)-one. GTP + 4 H2O <=> Formate + 2,5-Diamino-6-(5-phospho-D-ribosylamino)pyrimidin-4(3H)-one + 2 Orthophosphate (R00425, EC 3.5.4.25). Catalysed by GTP cyclohydrolase II: ribA (DMB82_0009765).
Step 2: 2,5-Diamino-6-(5-phospho-D-ribosylamino)pyrimidin-4(3H)-one <=> 5-Amino-6-(5'-phosphoribosylamino)uracil. 2,5-Diamino-6-(5-phospho-D-ribosylamino)pyrimidin-4(3H)-one + H2O <=> 5-Amino-6-(5'-phosphoribosylamino)uracil + Ammonia (R03459, EC 3.5.4.26). Catalysed by diaminohydroxyphosphoribosylaminopyrimidine deaminase / 5-amino-6-(5-phosphoribosylamino)uracil reductase: ribD (DMB82_0015230).
Step 3: 5-Amino-6-(5'-phosphoribosylamino)uracil <=> 5-Amino-6-(5'-phospho-D-ribitylamino)uracil. 5-Amino-6-(5'-phospho-D-ribitylamino)uracil + NADP+ <=> 5-Amino-6-(5'-phosphoribosylamino)uracil + NADPH + H+ (R03458, EC 1.1.1.193). Catalysed by diaminohydroxyphosphoribosylaminopyrimidine deaminase / 5-amino-6-(5-phosphoribosylamino)uracil reductase: ribD.
Step 4: 5-Amino-6-(5'-phospho-D-ribitylamino)uracil <=> 5-Amino-6-(1-D-ribitylamino)uracil. 5-Amino-6-(5'-phospho-D-ribitylamino)uracil + H2O <=> 5-Amino-6-(1-D-ribitylamino)uracil + Orthophosphate (R07280, EC 3.1.3.104). Catalysed by FMN hydrolase / 5-amino-6-(5-phospho-D-ribitylamino)uracil phosphatase: yigB (DMB82_0019085).
Step 5: New starting compound: D-Ribulose 5-phosphate <=> L-3,4-Dihydroxybutan-2-one 4-phosphate. D-Ribulose 5-phosphate <=> L-3,4-Dihydroxybutan-2-one 4-phosphate + Formate (R07281, EC 4.1.99.12). Catalysed by 3,4-dihydroxy 2-butanone 4-phosphate synthase: ribB (DMB82_0016265).
Step 6: 5-Amino-6-(1-D-ribitylamino)uracil + L-3,4-Dihydroxybutan-2-one 4-phosphate <=> 6,7-Dimethyl-8-(D-ribityl)lumazine. 5-Amino-6-(1-D-ribitylamino)uracil + L-3,4-Dihydroxybutan-2-one 4-phosphate <=> 6,7-Dimethyl-8-(D-ribityl)lumazine + 2 H2O + Orthophosphate (R04457, EC 2.5.1.78). Catalysed by 6,7-dimethyl-8-ribityllumazine synthase: ribE (DMB82_0015225).
Step 7: 6,7-Dimethyl-8-(D-ribityl)lumazine <=> Riboflavin. 2 6,7-Dimethyl-8-(D-ribityl)lumazine <=> Riboflavin + 5-Amino-6-(1-D-ribitylamino)uracil (R00066, EC 2.5.1.9). Catalysed by riboflavin synthase: DMB82_0009670.
Step 8: Riboflavin <=> FMN. ATP + Riboflavin <=> ADP + FMN (R00549, EC 2.7.1.26). Catalysed by riboflavin kinase / FMN adenylyltransferase: ribF (DMB82_0017445).
Step 9: FMN <=> FAD. ATP + FMN <=> Diphosphate + FAD (R00161, EC 2.7.7.2). Catalysed by riboflavin kinase / FMN adenylyltransferase: ribF.

## Menaquinone biosynthesis, chorismate (+ polyprenyl-PP) => menaquinol (module M00116, complete in this genome)
Step 1: Chorismate <=> Isochorismate (R01717, EC 5.4.4.2). Catalysed by isochorismate synthase: DMB82_0002650; menaquinone-specific isochorismate synthase: menF (DMB82_0014830).
Step 2: Isochorismate <=> 2-Succinyl-5-enolpyruvyl-6-hydroxy-3-cyclohexene-1-carboxylate. Isochorismate + 2-Oxoglutarate <=> 2-Succinyl-5-enolpyruvyl-6-hydroxy-3-cyclohexene-1-carboxylate + CO2 (R08165, EC 2.2.1.9). Catalysed by 2-succinyl-5-enolpyruvyl-6-hydroxy-3-cyclohexene-1-carboxylate synthase: menD (DMB82_0014825).
Step 3: 2-Succinyl-5-enolpyruvyl-6-hydroxy-3-cyclohexene-1-carboxylate <=> (1R,6R)-6-Hydroxy-2-succinylcyclohexa-2,4-diene-1-carboxylate. 2-Succinyl-5-enolpyruvyl-6-hydroxy-3-cyclohexene-1-carboxylate <=> (1R,6R)-6-Hydroxy-2-succinylcyclohexa-2,4-diene-1-carboxylate + Pyruvate (R08166, EC 4.2.99.20). Catalysed by 2-succinyl-6-hydroxy-2,4-cyclohexadiene-1-carboxylate synthase: menH (DMB82_0014820).
Step 4: (1R,6R)-6-Hydroxy-2-succinylcyclohexa-2,4-diene-1-carboxylate <=> 2-Succinylbenzoate. 2-Succinylbenzoate + H2O <=> (1R,6R)-6-Hydroxy-2-succinylcyclohexa-2,4-diene-1-carboxylate (R04031, EC 4.2.1.113). Catalysed by o-succinylbenzoate synthase: menC (DMB82_0014810).
Step 5: 2-Succinylbenzoate <=> 2-Succinylbenzoyl-CoA. ATP + 2-Succinylbenzoate + CoA <=> AMP + Diphosphate + 2-Succinylbenzoyl-CoA (R04030, EC 6.2.1.26). Catalysed by o-succinylbenzoate---CoA ligase: menE (DMB82_0014805).
Step 6: 2-Succinylbenzoyl-CoA <=> 1,4-Dihydroxy-2-naphthoyl-CoA. 2-Succinylbenzoyl-CoA <=> 1,4-Dihydroxy-2-naphthoyl-CoA + H2O (R07263, EC 4.1.3.36). Catalysed by naphthoate synthase: menB (DMB82_0014815).
Step 7: 1,4-Dihydroxy-2-naphthoyl-CoA <=> 1,4-Dihydroxy-2-naphthoate. 1,4-Dihydroxy-2-naphthoyl-CoA + H2O <=> 1,4-Dihydroxy-2-naphthoate + CoA (R07262, EC 3.1.2.28). Catalysed by 1,4-dihydroxy-2-naphthoyl-CoA hydrolase: menI (DMB82_0009330).
Step 8: 1,4-Dihydroxy-2-naphthoate + all-trans-Polyprenyl diphosphate <=> Demethylmenaquinol. all-trans-Polyprenyl diphosphate + 1,4-Dihydroxy-2-naphthoate <=> Demethylmenaquinol + Diphosphate + CO2 (R10757, EC 2.5.1.74). Catalysed by 1,4-dihydroxy-2-naphthoate polyprenyltransferase: DMB82_0000750.
Step 9: Demethylmenaquinol <=> Menaquinol. Demethylmenaquinol + S-Adenosyl-L-methionine <=> Menaquinol + S-Adenosyl-L-homocysteine (R09736, EC 2.1.1.163). Catalysed by demethylmenaquinone methyltransferase / 2-methoxy-6-polyprenyl-1,4-benzoquinol methylase: ubiE (DMB82_0019400).

## Ubiquinone biosynthesis, prokaryotes, chorismate (+ polyprenyl-PP) => ubiquinol (module M00117, complete in this genome)
Step 1: Chorismate <=> 4-Hydroxybenzoate. 4-Hydroxybenzoate + Pyruvate <=> Chorismate (R01302, EC 4.1.3.40). Catalysed by chorismate lyase: ubiC (DMB82_0002955).
Step 2: 4-Hydroxybenzoate + all-trans-Polyprenyl diphosphate <=> 4-Hydroxy-3-polyprenylbenzoate. all-trans-Polyprenyl diphosphate + 4-Hydroxybenzoate <=> 4-Hydroxy-3-polyprenylbenzoate + Diphosphate (R05000, EC 2.5.1.39). Catalysed by 4-hydroxybenzoate polyprenyltransferase: ubiA (DMB82_0002960).
Step 3: 4-Hydroxy-3-polyprenylbenzoate <=> 2-Polyprenylphenol. 2-Polyprenylphenol + CO2 <=> 4-Hydroxy-3-polyprenylbenzoate (R04985, EC 4.1.1.98). Catalysed by 4-hydroxy-3-polyprenylbenzoate decarboxylase: ubiD (DMB82_0019355); flavin prenyltransferase: DMB82_0007330.
Step 4: 2-Polyprenylphenol <=> 2-Polyprenyl-6-hydroxyphenol. 2-Polyprenylphenol + NADPH + H+ + Oxygen <=> 2-Polyprenyl-6-hydroxyphenol + NADP+ + H2O (R08768, EC 1.14.13.240). Catalysed by 2-polyprenylphenol 6-hydroxylase: ubiI (DMB82_0002755).
Step 5: 2-Polyprenyl-6-hydroxyphenol <=> 2-Polyprenyl-6-methoxyphenol. 2-Polyprenyl-6-hydroxyphenol + S-Adenosyl-L-methionine <=> 2-Polyprenyl-6-methoxyphenol + S-Adenosyl-L-homocysteine (R08769, EC 2.1.1.222). Catalysed by 2-polyprenyl-6-hydroxyphenyl methylase / 3-demethylubiquinone-9 3-methyltransferase: ubiG (DMB82_0014860).
Step 6: 2-Polyprenyl-6-methoxyphenol <=> 2-Methoxy-6-all-trans-polyprenyl-1,4-benzoquinol. 2-Polyprenyl-6-methoxyphenol + Oxygen <=> 2-Methoxy-6-all-trans-polyprenyl-1,4-benzoquinol + H2O (R12658, EC 1.14.13.-). Catalysed by 2-octaprenyl-6-methoxyphenol hydroxylase: ubiH (DMB82_0002750).
Step 7: 2-Methoxy-6-all-trans-polyprenyl-1,4-benzoquinol <=> 5-Methoxy-2-methyl-3-(all-trans-polyprenyl)benzene-1,4-diol. S-Adenosyl-L-methionine + 2-Methoxy-6-all-trans-polyprenyl-1,4-benzoquinol <=> S-Adenosyl-L-homocysteine + 5-Methoxy-2-methyl-3-(all-trans-polyprenyl)benzene-1,4-diol (R09737, EC 2.1.1.201). Catalysed by demethylmenaquinone methyltransferase / 2-methoxy-6-polyprenyl-1,4-benzoquinol methylase: ubiE.
Step 8: 5-Methoxy-2-methyl-3-(all-trans-polyprenyl)benzene-1,4-diol <=> 3-Demethylubiquinol. 5-Methoxy-2-methyl-3-(all-trans-polyprenyl)benzene-1,4-diol + Reduced acceptor + Oxygen <=> 3-Demethylubiquinol + Acceptor + H2O (R12067, EC 1.14.99.60). Catalysed by 3-demethoxyubiquinol 3-hydroxylase: ubiF (DMB82_0014500).
Step 9: 3-Demethylubiquinol <=> Ubiquinol. S-Adenosyl-L-methionine + 3-Demethylubiquinol <=> S-Adenosyl-L-homocysteine + Ubiquinol (R12657, EC 2.1.1.64). Catalysed by 2-polyprenyl-6-hydroxyphenyl methylase / 3-demethylubiquinone-9 3-methyltransferase: ubiG.

## C5 isoprenoid biosynthesis, non-mevalonate pathway (module M00096, complete in this genome)
Step 1: D-Glyceraldehyde 3-phosphate + Pyruvate <=> 1-Deoxy-D-xylulose 5-phosphate. Pyruvate + D-Glyceraldehyde 3-phosphate <=> 1-Deoxy-D-xylulose 5-phosphate + CO2 (R05636, EC 2.2.1.7). Catalysed by 1-deoxy-D-xylulose-5-phosphate synthase: dxs (DMB82_0015205).
Step 2: 1-Deoxy-D-xylulose 5-phosphate <=> 2-C-Methyl-D-erythritol 4-phosphate. 2-C-Methyl-D-erythritol 4-phosphate + NADP+ <=> 1-Deoxy-D-xylulose 5-phosphate + NADPH + H+ (R05688, EC 1.1.1.267). Catalysed by 1-deoxy-D-xylulose-5-phosphate reductoisomerase: ispC (DMB82_0015720).
Step 3: 2-C-Methyl-D-erythritol 4-phosphate <=> 4-(Cytidine 5'-diphospho)-2-C-methyl-D-erythritol. 2-C-Methyl-D-erythritol 4-phosphate + CTP <=> 4-(Cytidine 5'-diphospho)-2-C-methyl-D-erythritol + Diphosphate (R05633, EC 2.7.7.60). Catalysed by 2-C-methyl-D-erythritol 4-phosphate cytidylyltransferase: ispD (DMB82_0004630).
Step 4: 4-(Cytidine 5'-diphospho)-2-C-methyl-D-erythritol <=> 2-Phospho-4-(cytidine 5'-diphospho)-2-C-methyl-D-erythritol. 4-(Cytidine 5'-diphospho)-2-C-methyl-D-erythritol + ATP <=> 2-Phospho-4-(cytidine 5'-diphospho)-2-C-methyl-D-erythritol + ADP (R05634, EC 2.7.1.148). Catalysed by 4-diphosphocytidyl-2-C-methyl-D-erythritol kinase: ispE (DMB82_0010440).
Step 5: 2-Phospho-4-(cytidine 5'-diphospho)-2-C-methyl-D-erythritol <=> 2-C-Methyl-D-erythritol 2,4-cyclodiphosphate. 2-Phospho-4-(cytidine 5'-diphospho)-2-C-methyl-D-erythritol <=> 2-C-Methyl-D-erythritol 2,4-cyclodiphosphate + CMP (R05637, EC 4.6.1.12). Catalysed by 2-C-methyl-D-erythritol 2,4-cyclodiphosphate synthase: ispF (DMB82_0004635).
Step 6: 2-C-Methyl-D-erythritol 2,4-cyclodiphosphate <=> 1-Hydroxy-2-methyl-2-butenyl 4-diphosphate. 2-C-Methyl-D-erythritol 2,4-cyclodiphosphate + 2 Reduced ferredoxin <=> 1-Hydroxy-2-methyl-2-butenyl 4-diphosphate + H2O + 2 Oxidized ferredoxin (R08689, EC 1.17.7.1). Catalysed by (E)-4-hydroxy-3-methylbut-2-enyl-diphosphate synthase: ispG (DMB82_0006210). Alternatively: 1-Hydroxy-2-methyl-2-butenyl 4-diphosphate + H2O + Oxidized flavodoxin <=> 2-C-Methyl-D-erythritol 2,4-cyclodiphosphate + Reduced flavodoxin (R10859, EC 1.17.7.3). Catalysed by (E)-4-hydroxy-3-methylbut-2-enyl-diphosphate synthase: ispG.
Step 7: 1-Hydroxy-2-methyl-2-butenyl 4-diphosphate <=> Isopentenyl diphosphate. 1-Hydroxy-2-methyl-2-butenyl 4-diphosphate + 2 Reduced ferredoxin + 2 H+ <=> Isopentenyl diphosphate + 2 Oxidized ferredoxin + H2O (R05884, EC 1.17.7.4). Catalysed by 4-hydroxy-3-methylbut-2-en-1-yl diphosphate reductase: ispH (DMB82_0017425).
Step 8: Isopentenyl diphosphate <=> Dimethylallyl diphosphate (R01123, EC 5.3.3.2). Catalysed by isopentenyl-diphosphate Delta-isomerase: idi (DMB82_0012570).

## Siroheme biosynthesis, glutamyl-tRNA => siroheme (module M00846, complete in this genome)
Step 1: L-Glutamyl-tRNA(Glu) <=> (S)-4-Amino-5-oxopentanoate. Reaction R04109 (hemA), as in step 2 of module M00121.
Step 2: (S)-4-Amino-5-oxopentanoate <=> 5-Aminolevulinate. Reaction R02272 (hemL), as in step 3 of module M00121.
Step 3: 5-Aminolevulinate <=> Porphobilinogen. Reaction R00036 (hemB), as in step 4 of module M00121.
Step 4: Porphobilinogen <=> Hydroxymethylbilane. Reaction R00084 (hemC), as in step 5 of module M00121.
Step 5: Hydroxymethylbilane <=> Uroporphyrinogen III. Reaction R03165 (hemD), as in step 6 of module M00121.
Step 6: Uroporphyrinogen III <=> Precorrin 2. 2 S-Adenosyl-L-methionine + Uroporphyrinogen III <=> 2 S-Adenosyl-L-homocysteine + Precorrin 2 (R03194, EC 2.1.1.107). Catalysed by uroporphyrin-III C-methyltransferase / precorrin-2 dehydrogenase / sirohydrochlorin ferrochelatase: cysG (DMB82_0004585), cysG (DMB82_0018625); uroporphyrin-III C-methyltransferase: cobA (DMB82_0007650); uroporphyrin-III C-methyltransferase: hemX (DMB82_0019135).
Step 7: Precorrin 2 <=> Sirohydrochlorin. Precorrin 2 + NAD+ <=> Sirohydrochlorin + NADH + H+ (R03947, EC 1.3.1.76). Catalysed by uroporphyrin-III C-methyltransferase / precorrin-2 dehydrogenase / sirohydrochlorin ferrochelatase: cysG.
Step 8: Sirohydrochlorin <=> Siroheme. Siroheme + 2 H+ <=> Fe2+ + Sirohydrochlorin (R02864, EC 4.99.1.4). Catalysed by uroporphyrin-III C-methyltransferase / precorrin-2 dehydrogenase / sirohydrochlorin ferrochelatase: cysG.

## Ubiquinone biosynthesis, O2-independent, prokaryotes, chorismate (+ polyprenyl-PP) => ubiquinol (module M00989, complete in this genome)
Step 1: Chorismate <=> 4-Hydroxybenzoate. Reaction R01302 (ubiC), as in step 1 of module M00117.
Step 2: 4-Hydroxybenzoate + all-trans-Polyprenyl diphosphate <=> 4-Hydroxy-3-polyprenylbenzoate. Reaction R05000 (ubiA), as in step 2 of module M00117.
Step 3: 4-Hydroxy-3-polyprenylbenzoate <=> 2-Polyprenylphenol. Reaction R04985 (ubiD, DMB82_0007330), as in step 3 of module M00117.
Step 4: 2-Polyprenylphenol <=> 2-Polyprenyl-6-hydroxyphenol. 2-Polyprenylphenol + Prephenate + Acceptor <=> 2-Polyprenyl-6-hydroxyphenol + Phenylpyruvate + CO2 + Reduced acceptor (R13439, EC 1.97.1.15). Catalysed by 2-(all-trans-polyprenyl)phenol 6-hydroxylase (prephenate) UbiU: DMB82_0003665; 2-(all-trans-polyprenyl)phenol 6-hydroxylase (prephenate) UbiV: DMB82_0003660.
Step 5: 2-Polyprenyl-6-hydroxyphenol <=> 2-Polyprenyl-6-methoxyphenol. Reaction R08769 (ubiG), as in step 5 of module M00117.
Step 6: 2-Polyprenyl-6-methoxyphenol <=> 2-Methoxy-6-all-trans-polyprenyl-1,4-benzoquinol. 2-Polyprenyl-6-methoxyphenol + Prephenate + Acceptor <=> 2-Methoxy-6-all-trans-polyprenyl-1,4-benzoquinol + Phenylpyruvate + CO2 + Reduced acceptor (R13440, EC 1.97.1.15). Catalysed by 2-(all-trans-polyprenyl)phenol 6-hydroxylase (prephenate) UbiU: DMB82_0003665; 2-(all-trans-polyprenyl)phenol 6-hydroxylase (prephenate) UbiV: DMB82_0003660.
Step 7: 2-Methoxy-6-all-trans-polyprenyl-1,4-benzoquinol <=> 5-Methoxy-2-methyl-3-(all-trans-polyprenyl)benzene-1,4-diol. Reaction R09737 (ubiE), as in step 7 of module M00117.
Step 8: 5-Methoxy-2-methyl-3-(all-trans-polyprenyl)benzene-1,4-diol <=> 3-Demethylubiquinol. 5-Methoxy-2-methyl-3-(all-trans-polyprenyl)benzene-1,4-diol + Prephenate + Acceptor <=> 3-Demethylubiquinol + Phenylpyruvate + CO2 + Reduced acceptor (R13441, EC 1.97.1.15). Catalysed by 2-(all-trans-polyprenyl)phenol 6-hydroxylase (prephenate) UbiU: DMB82_0003665; 2-(all-trans-polyprenyl)phenol 6-hydroxylase (prephenate) UbiV: DMB82_0003660.
Step 9: 3-Demethylubiquinol <=> Ubiquinol. Reaction R12657 (ubiG), as in step 9 of module M00117.

## Shikimate pathway, phosphoenolpyruvate + erythrose-4P => chorismate (module M00022, complete in this genome)
Step 1: Phosphoenolpyruvate + D-Erythrose 4-phosphate <=> 2-Dehydro-3-deoxy-D-arabino-heptonate 7-phosphate. Phosphoenolpyruvate + D-Erythrose 4-phosphate + H2O <=> 2-Dehydro-3-deoxy-D-arabino-heptonate 7-phosphate + Orthophosphate (R01826, EC 2.5.1.54). Catalysed by 3-deoxy-7-phosphoheptulonate synthase: DMB82_0005480, DMB82_0009295, aroG (DMB82_0014130).
Step 2: 2-Dehydro-3-deoxy-D-arabino-heptonate 7-phosphate <=> 3-Dehydroquinate. 2-Dehydro-3-deoxy-D-arabino-heptonate 7-phosphate <=> 3-Dehydroquinate + Orthophosphate (R03083, EC 4.2.3.4). Catalysed by 3-dehydroquinate synthase: aroB (DMB82_0018665).
Step 3: 3-Dehydroquinate <=> 3-Dehydroshikimate. 3-Dehydroquinate <=> 3-Dehydroshikimate + H2O (R03084, EC 4.2.1.10). Catalysed by 3-dehydroquinate dehydratase II: aroQ (DMB82_0001245).
Step 4: 3-Dehydroshikimate <=> Shikimate. Shikimate + NADP+ <=> 3-Dehydroshikimate + NADPH + H+ (R02413, EC 1.1.1.25). Catalysed by shikimate dehydrogenase: aroE (DMB82_0018210).
Step 5: Shikimate <=> Shikimate 3-phosphate. ATP + Shikimate <=> ADP + Shikimate 3-phosphate (R02412, EC 2.7.1.71). Catalysed by shikimate kinase: aroL (DMB82_0015345), aroK (DMB82_0018670).
Step 6: Shikimate 3-phosphate <=> 5-O-(1-Carboxyvinyl)-3-phosphoshikimate. Phosphoenolpyruvate + Shikimate 3-phosphate <=> Orthophosphate + 5-O-(1-Carboxyvinyl)-3-phosphoshikimate (R03460, EC 2.5.1.19). Catalysed by 3-phosphoshikimate 1-carboxyvinyltransferase: aroA (DMB82_0008935).
Step 7: 5-O-(1-Carboxyvinyl)-3-phosphoshikimate <=> Chorismate. 5-O-(1-Carboxyvinyl)-3-phosphoshikimate <=> Chorismate + Orthophosphate (R01714, EC 4.2.3.5). Catalysed by chorismate synthase: aroC (DMB82_0007245).

## Tryptophan biosynthesis, chorismate => tryptophan (module M00023, complete in this genome)
Step 1: Chorismate <=> Anthranilate. Chorismate + Ammonia <=> Anthranilate + Pyruvate + H2O (R00985, EC 4.1.3.27). Catalysed by anthranilate synthase component I: DMB82_0010965; anthranilate synthase component II: DMB82_0010970. Alternatively: Chorismate + L-Glutamine <=> Anthranilate + Pyruvate + L-Glutamate (R00986, EC 4.1.3.27). Catalysed by anthranilate synthase component I: DMB82_0010965; anthranilate synthase component II: DMB82_0010970.
Step 2: Anthranilate <=> N-(5-Phospho-D-ribosyl)anthranilate. N-(5-Phospho-D-ribosyl)anthranilate + Diphosphate <=> Anthranilate + 5-Phospho-alpha-D-ribose 1-diphosphate (R01073, EC 2.4.2.18). Catalysed by anthranilate phosphoribosyltransferase: trpD (DMB82_0010975).
Step 3: N-(5-Phospho-D-ribosyl)anthranilate <=> 1-(2-Carboxyphenylamino)-1-deoxy-D-ribulose 5-phosphate (R03509, EC 5.3.1.24). Catalysed by indole-3-glycerol phosphate synthase / phosphoribosylanthranilate isomerase: trpCF (DMB82_0010980).
Step 4: 1-(2-Carboxyphenylamino)-1-deoxy-D-ribulose 5-phosphate <=> Indoleglycerol phosphate. 1-(2-Carboxyphenylamino)-1-deoxy-D-ribulose 5-phosphate <=> Indoleglycerol phosphate + CO2 + H2O (R03508, EC 4.1.1.48). Catalysed by indole-3-glycerol phosphate synthase / phosphoribosylanthranilate isomerase: trpCF.
Step 5: Indoleglycerol phosphate <=> L-Tryptophan. L-Serine + Indoleglycerol phosphate <=> L-Tryptophan + D-Glyceraldehyde 3-phosphate + H2O (R02722, EC 4.2.1.20). Catalysed by tryptophan synthase alpha chain: trpA (DMB82_0010990); tryptophan synthase beta chain: trpB (DMB82_0010985).

## Glyoxylate cycle (module M00012, complete in this genome)
Step 1: Acetyl-CoA + Oxaloacetate <=> Citrate. Citrate + CoA <=> Acetyl-CoA + H2O + Oxaloacetate (R00351, EC 2.3.3.1). Catalysed by citrate synthase: DMB82_0014270.
Step 2: Citrate <=> cis-Aconitate. Citrate <=> cis-Aconitate + H2O (R01325, EC 4.2.1.3). Catalysed by aconitate hydratase 2 / 2-methylisocitrate dehydratase: acnB (DMB82_0016995); aconitate hydratase A / 2-methylisocitrate dehydratase: acnA (DMB82_0009755).
Step 3: cis-Aconitate <=> Isocitrate. Isocitrate <=> cis-Aconitate + H2O (R01900, EC 4.2.1.3). Catalysed by aconitate hydratase 2 / 2-methylisocitrate dehydratase: acnB; aconitate hydratase A / 2-methylisocitrate dehydratase: acnA.
Step 4: Isocitrate <=> Glyoxylate. Isocitrate <=> Succinate + Glyoxylate (R00479, EC 4.1.3.1). Catalysed by isocitrate/methylisocitrate lyase: aceA (DMB82_0018070).
Step 5: Acetyl-CoA + Glyoxylate <=> (S)-Malate. (S)-Malate + CoA <=> Acetyl-CoA + H2O + Glyoxylate (R00472, EC 2.3.3.9). Catalysed by malate synthase: aceB (DMB82_0018075).
Step 6: (S)-Malate <=> Oxaloacetate. (S)-Malate + NAD+ <=> Oxaloacetate + NADH + H+ (R00342, EC 1.1.1.37). Catalysed by malate dehydrogenase: mdh (DMB82_0003440).

## Threonine biosynthesis, aspartate => homoserine => threonine (module M00018, complete in this genome)
Step 1: L-Aspartate <=> 4-Phospho-L-aspartate. ATP + L-Aspartate <=> ADP + 4-Phospho-L-aspartate (R00480, EC 2.7.2.4). Catalysed by aspartate kinase: lysC (DMB82_0018040); bifunctional aspartokinase / homoserine dehydrogenase 1: thrA (DMB82_0017515); bifunctional aspartokinase / homoserine dehydrogenase 2: DMB82_0000820.
Step 2: 4-Phospho-L-aspartate <=> L-Aspartate 4-semialdehyde. L-Aspartate 4-semialdehyde + Orthophosphate + NADP+ <=> 4-Phospho-L-aspartate + NADPH + H+ (R02291, EC 1.2.1.11). Catalysed by aspartate-semialdehyde dehydrogenase: asd (DMB82_0018980).
Step 3: L-Aspartate 4-semialdehyde <=> L-Homoserine. L-Homoserine + NAD+ <=> L-Aspartate 4-semialdehyde + NADH + H+ (R01773, EC 1.1.1.3). Catalysed by bifunctional aspartokinase / homoserine dehydrogenase 1: thrA; bifunctional aspartokinase / homoserine dehydrogenase 2: DMB82_0000820. Alternatively: L-Homoserine + NADP+ <=> L-Aspartate 4-semialdehyde + NADPH + H+ (R01775, EC 1.1.1.3). Catalysed by bifunctional aspartokinase / homoserine dehydrogenase 1: thrA; bifunctional aspartokinase / homoserine dehydrogenase 2: DMB82_0000820.
Step 4: L-Homoserine <=> O-Phospho-L-homoserine. ATP + L-Homoserine <=> ADP + O-Phospho-L-homoserine (R01771, EC 2.7.1.39). Catalysed by homoserine kinase: thrB (DMB82_0017510).
